One subsystem of AGORA2 Clostridium clostridioforme YL32, a genome-scale metabolic model of Clostridium clostridioforme YL32, version 2.01: 11 reactions and 13 genes.

- D-Erythrose 4-phosphate + H2O + Phosphoenolpyruvate => 2-Dehydro-3-deoxy-D-arabino-heptonate 7-phosphate + phosphate in the cytosol. 3-deoxy-D-arabino-heptulosonate 7-phosphate synthetase (EC 4.1.2.15), encoded by Clostridium_clostridioforme_YL32__.RAST.CDS.4628 and unknown gene and Clostridium_clostridioforme_YL32__.RAST.CDS.7484.
- 2-Dehydro-3-deoxy-D-arabino-heptonate 7-phosphate => 3-Dehydroquinate + phosphate in the cytosol. 3-dehydroquinate synthase (EC 4.2.3.4), encoded by Clostridium_clostridioforme_YL32__.RAST.CDS.1795.
- 3-Dehydroquinate => 3-Dehydroshikimate + H2O in the cytosol. 3-dehydroquinate dehydratase, irreversible (EC 4.2.1.10), encoded by Clostridium_clostridioforme_YL32__.RAST.CDS.2399.
- 3-Dehydroshikimate + H+ + NADPH <=> NADP+ + Shikimate in the cytosol. shikimate dehydrogenase (EC 1.1.1.25), encoded by Clostridium_clostridioforme_YL32__.RAST.CDS.2396.
- ATP + Shikimate => ADP + H+ + Shikimate 5-phosphate in the cytosol. shikimate kinase (EC 2.7.1.71), encoded by Clostridium_clostridioforme_YL32__.RAST.CDS.6056.
- Phosphoenolpyruvate + Shikimate 5-phosphate <=> 5-O-(1-Carboxyvinyl)-3-phosphoshikimate + phosphate in the cytosol. 3-phosphoshikimate 1-carboxyvinyltransferase (EC 2.5.1.19), encoded by Clostridium_clostridioforme_YL32__.RAST.CDS.7482.
- 5-O-(1-Carboxyvinyl)-3-phosphoshikimate => chorismate + phosphate in the cytosol. chorismate synthase (EC 4.2.3.5), encoded by Clostridium_clostridioforme_YL32__.RAST.CDS.5352.
- 4-Hydroxy-2-oxopentanoate => Acetaldehyde + Pyruvate in the cytosol. 4-hydroxy-2-oxopentanoate aldolase (EC 4.1.3.39), encoded by Clostridium_clostridioforme_YL32__.RAST.CDS.3842 or Clostridium_clostridioforme_YL32__.RAST.CDS.4875.
- L-Arogenate + Oxaloacetate <=> L-aspartate + Prephenate in the cytosol. L-arogenate:2-oxoglutarate aminotransferase (EC 2.6.1.57), encoded by Clostridium_clostridioforme_YL32__.RAST.CDS.2365.
- H+ + Prephenate => CO2 + H2O + keto-phenylpyruvate in the cytosol. prephenate dehydratase (EC 4.2.1.51), encoded by Clostridium_clostridioforme_YL32__.RAST.CDS.5280.
- 2-Oxoglutarate + L-phenylalanine <=> L-glutamate + keto-phenylpyruvate in the cytosol. Phenylalanine Transaminase (EC 2.6.1.1, 2.6.1.42, 2.6.1.5, 2.6.1.57, 2.6.1.58, 2.6.1.9), encoded by Clostridium_clostridioforme_YL32__.RAST.CDS.2365 or (unknown gene and Clostridium_clostridioforme_YL32__.RAST.CDS.2364).

Subsystem: Phenylalanine metabolism